One subsystem of Roseibacterium-elongatum (paromita98/RECONSTRUCTION-OF-GENOME-SCALE-METABOLIC-MODEL), a genome-scale metabolic model of Roseicyclus elongatus: 57 reactions and 11 genes.

reaction | equation | compartment | EC | gene rule | PMID
2,5-dioxopentanoate:NADP+ 5-oxidoreductase | H2O + NADP + 2,5-Dioxopentanoate ⇌ 2 H+ + 2-Oxoglutarate + NADPH | cytosol | 1.2.1.3, 1.1.1.70 | NZ_CP004372_1_1262271_1260901 or NZ_CP004372_1_2198519_2197092 or NZ_CP004372_1_3537424_3536006 or NZ_CP004372_1_561584_560139 or NZ_CP004372_1_776110_774680 | -
Formyl-CoA hydrolase | H2O + Formyl-CoA → 2 H+ + CoA + Formate | cytosol | 3.1.2.10 | - | -
Acetaldehyde:NAD+ oxidoreductase | H2O + NAD + Acetaldehyde → 2 H+ + NADH + Acetate | cytosol | 1.2.1.3, 1.1.1.70 | NZ_CP004372_1_1262271_1260901 or NZ_CP004372_1_1632638_1631514 or NZ_CP004372_1_2198519_2197092 or NZ_CP004372_1_3537424_3536006 or NZ_CP004372_1_561584_560139 or NZ_CP004372_1_776110_774680 | -
3-aminopropanal:NAD+ oxidoreductase | 2 H+ + NADH + beta-Alanine ⇌ H2O + NAD + 3-Aminopropanal | cytosol | 1.2.1.3, 1.1.1.70 | NZ_CP004372_1_1262271_1260901 or NZ_CP004372_1_1632638_1631514 or NZ_CP004372_1_2198519_2197092 or NZ_CP004372_1_3537424_3536006 or NZ_CP004372_1_561584_560139 or NZ_CP004372_1_776110_774680 | -
Butanoate:CoA ligase (AMP-forming) | ATP + CoA + Butyrate → PPi + H+ + AMP + Butyryl-CoA | cytosol | 6.2.1.3 | NZ_CP004372_1_176448_174988 | -
Palmitate:CoA ligase (AMP-forming) | ATP + CoA + Palmitate → PPi + H+ + AMP + Palmitoyl-CoA | cytosol | 6.2.1.3 | NZ_CP004372_1_176448_174988 | -
D-Glyceraldehyde:NAD+ oxidoreductase | H2O + NAD + D-Glyceraldehyde → 2 H+ + NADH + Glycerate | cytosol | 1.2.1.3, 1.1.1.70 | NZ_CP004372_1_1262271_1260901 or NZ_CP004372_1_2198519_2197092 or NZ_CP004372_1_3537424_3536006 or NZ_CP004372_1_561584_560139 or NZ_CP004372_1_776110_774680 | -
4-Aminobutyraldehyde:NAD+ oxidoreductase | H2O + NADP + 4-Aminobutanal → 2 H+ + NADPH + GABA | cytosol | 1.2.1.3, 1.1.1.70 | NZ_CP004372_1_1262271_1260901 or NZ_CP004372_1_2198519_2197092 or NZ_CP004372_1_3537424_3536006 or NZ_CP004372_1_561584_560139 or NZ_CP004372_1_776110_774680 | -
4-aminobutanal:NAD+ 1-oxidoreductase | H2O + NAD + 4-Aminobutanal → 2 H+ + NADH + GABA | cytosol | 1.2.1.3, 1.1.1.70 | NZ_CP004372_1_1262271_1260901 or NZ_CP004372_1_2198519_2197092 or NZ_CP004372_1_3537424_3536006 or NZ_CP004372_1_561584_560139 or NZ_CP004372_1_776110_774680 | -
Indole-3-acetaldehyde:NAD+ oxidoreductase | H2O + NAD + Indoleacetaldehyde ⇌ 2 H+ + NADH + Indoleacetate | cytosol | 1.2.1.3, 1.1.1.70 | NZ_CP004372_1_1262271_1260901 or NZ_CP004372_1_2198519_2197092 or NZ_CP004372_1_3537424_3536006 or NZ_CP004372_1_561584_560139 or NZ_CP004372_1_776110_774680 | -
2-Propyn-1-al:NAD+ oxidoreductase | H2O + NAD + 2-Propyn-1-al ⇌ 2 H+ + NADH + Propynoate | cytosol | 1.2.1.3, 1.1.1.70 | NZ_CP004372_1_1262271_1260901 or NZ_CP004372_1_2198519_2197092 or NZ_CP004372_1_3537424_3536006 or NZ_CP004372_1_561584_560139 or NZ_CP004372_1_776110_774680 | -
D-Glucuronolactone:NAD+ oxidoreductase | 2 H2O + NAD + Glucurone → 3 H+ + NADH + D-Glucarate | cytosol | 1.2.1.3, 1.1.1.70 | NZ_CP004372_1_1262271_1260901 or NZ_CP004372_1_2198519_2197092 or NZ_CP004372_1_3537424_3536006 or NZ_CP004372_1_561584_560139 or NZ_CP004372_1_776110_774680 | -
4-Trimethylammoniobutanal:NAD+ 1-oxidoreductase | H2O + NAD + 4-Trimethylammoniobutanal ⇌ 2 H+ + NADH + gamma-butyrobetaine | cytosol | 1.2.1.47 | NZ_CP004372_1_1262271_1260901 or NZ_CP004372_1_1632611_1631493 or NZ_CP004372_1_2198498_2197077 or NZ_CP004372_1_3537403_3535997 or NZ_CP004372_1_561584_560139 or NZ_CP004372_1_776110_774680 | -
3,4-Dihydroxyphenylacetaldehyde:NAD+ oxidoreductase | H2O + NAD + Protocatechuatealdehyde ⇌ 2 H+ + NADH + Homoprotocatechuate | cytosol | 1.2.1.3, 1.1.1.70 | NZ_CP004372_1_1262271_1260901 or NZ_CP004372_1_1632638_1631514 or NZ_CP004372_1_2198519_2197092 or NZ_CP004372_1_3537424_3536006 or NZ_CP004372_1_561590_560148 or NZ_CP004372_1_776110_774680 | -
(S)-Methylmalonate semialdehyde:NAD+ oxidoreductase | H2O + NAD + 3-Oxo-2-methylpropanoate ⇌ 2 H+ + NADH + Methylmalonate | cytosol | 1.2.1.3, 1.1.1.70 | NZ_CP004372_1_1262271_1260901 or NZ_CP004372_1_2198519_2197092 or NZ_CP004372_1_3537424_3536006 or NZ_CP004372_1_561584_560139 or NZ_CP004372_1_776110_774680 | -
Imidazole acetaldehyde:NAD+ oxidoreductase | H2O + NAD + Imidazole acetaldehyde ⇌ 2 H+ + NADH + 4-Imidazoleacetate | cytosol | 1.2.1.3, 1.1.1.70 | NZ_CP004372_1_1262271_1260901 or NZ_CP004372_1_2198519_2197092 or NZ_CP004372_1_3537424_3536006 or NZ_CP004372_1_561584_560139 or NZ_CP004372_1_776110_774680 | -
3alpha,7alpha-Dihydroxy-5beta-cholestan-26-al:NAD+ oxidoreductase | H2O + NAD + 3alpha,7alpha-Dihydroxy-5beta-cholestan-26-al ⇌ 2 H+ + NADH + 3alpha,7alpha-Dihydroxy-5beta-cholestanate | cytosol | 1.2.1.3, 1.1.1.70 | NZ_CP004372_1_1262271_1260901 or NZ_CP004372_1_2198519_2197092 or NZ_CP004372_1_3537424_3536006 or NZ_CP004372_1_561584_560139 or NZ_CP004372_1_776110_774680 | -
3,4-Dihydroxymandelaldehyde:NAD+ oxidoreductase | H2O + NAD + 3,4-Dihydroxymandelaldehyde ⇌ 2 H+ + NADH + Dihydroxymandelic acid | cytosol | 1.2.1.3, 1.1.1.70 | NZ_CP004372_1_1262271_1260901 or NZ_CP004372_1_1632638_1631514 or NZ_CP004372_1_2198519_2197092 or NZ_CP004372_1_3537424_3536006 or NZ_CP004372_1_561584_560139 or NZ_CP004372_1_776110_774680 | -
3-Methoxy-4-hydroxyphenylglycolaldehyde:NAD+ oxidoreductase | H2O + NAD + 3-Methoxy-4-hydroxyphenylglycolaldehyde ⇌ 2 H+ + NADH + Vanillylmandelic acid | cytosol | 1.2.1.3, 1.1.1.70 | NZ_CP004372_1_1262271_1260901 or NZ_CP004372_1_1632638_1631514 or NZ_CP004372_1_2198519_2197092 or NZ_CP004372_1_3537424_3536006 or NZ_CP004372_1_561584_560139 or NZ_CP004372_1_776110_774680 | -
5-Hydroxyindoleacetaldehyde:NAD+ oxidoreductase | H2O + NAD + 5-Hydroxyindoleacetaldehyde ⇌ 2 H+ + NADH + 5-Hydroxyindoleacetate | cytosol | 1.2.1.3, 1.1.1.70 | NZ_CP004372_1_1262271_1260901 or NZ_CP004372_1_2198519_2197092 or NZ_CP004372_1_3537424_3536006 or NZ_CP004372_1_561584_560139 or NZ_CP004372_1_776110_774680 | -
N4-Acetylaminobutanal:NAD+ oxidoreductase | H2O + NAD + N4-Acetylaminobutanal ⇌ 2 H+ + NADH + 4-Acetamidobutanoate | cytosol | 1.2.1.3, 1.1.1.70 | NZ_CP004372_1_1262271_1260901 or NZ_CP004372_1_2198519_2197092 or NZ_CP004372_1_3537424_3536006 or NZ_CP004372_1_561584_560139 or NZ_CP004372_1_776110_774680 | -
Chloroacetaldehyde:NAD+ oxidoreductase | H2O + NAD + 2-Chloroethanal ⇌ 2 H+ + NADH + Chloroacetic acid | cytosol | 1.2.1.3, 1.1.1.70 | NZ_CP004372_1_1262271_1260901 or NZ_CP004372_1_2198519_2197092 or NZ_CP004372_1_3537424_3536006 or NZ_CP004372_1_561584_560139 or NZ_CP004372_1_776110_774680 | -
Aldehyde:NAD+ oxidoreductase | H2O + NAD + Perillaldehyde ⇌ 2 H+ + NADH + Perillic acid | cytosol | 1.2.1.3, 1.1.1.70 | NZ_CP004372_1_1262271_1260901 or NZ_CP004372_1_2198519_2197092 or NZ_CP004372_1_3537424_3536006 or NZ_CP004372_1_561584_560139 or NZ_CP004372_1_776110_774680 | -
FACOAL140(ISO) | ATP + CoA + fa1 → PPi + AMP + fa1coa | cytosol | 6.2.1.3 | NZ_CP004372_1_176448_174988 | -
FACOAL150(anteiso) | ATP + CoA + fa4 → PPi + AMP + fa4coa | cytosol | 6.2.1.3 | NZ_CP004372_1_176448_174988 | -
FACOAL150(ISO) | ATP + CoA + fa3 → PPi + AMP + fa3coa | cytosol | 6.2.1.3 | NZ_CP004372_1_176448_174988 | -
FACOAL160(ISO) | ATP + CoA + fa6 → PPi + AMP + fa6coa | cytosol | 6.2.1.3 | NZ_CP004372_1_176448_174988 | -
FACOAL170(anteiso) | ATP + CoA + fa12 → PPi + AMP + fa12coa | cytosol | 6.2.1.3 | NZ_CP004372_1_176448_174988 | -
FACOAL170(ISO) | ATP + CoA + fa11 → PPi + AMP + fa11coa | cytosol | 6.2.1.3 | NZ_CP004372_1_176448_174988 | -
acyl-coenzyme A ligase | ATP + CoA + Myristic acid → PPi + H+ + AMP + Myristoyl-CoA | cytosol | 6.2.1.3 | NZ_CP004372_1_176448_174988 | -
fatty-acid-CoA ligase (decanoate transport via vectoral Co-A coupling) | ATP [cytosol] + CoA [cytosol] + H+ [extracellular space] + Decanoate [extracellular space] → PPi [cytosol] + 2 H+ [cytosol] + AMP [cytosol] + Decanoyl-CoA [cytosol] | several | 6.2.1.3 | NZ_CP004372_1_176448_174988 | -
fatty-acid-CoA ligase (dodecanoate transport via vectoral Co-A coupling) | ATP [cytosol] + CoA [cytosol] + H+ [extracellular space] + ddca [extracellular space] → PPi [cytosol] + 2 H+ [cytosol] + AMP [cytosol] + Lauroyl-CoA [cytosol] | several | 6.2.1.3 | NZ_CP004372_1_176448_174988 | -
fatty-acid-CoA ligase (tetradecanoate transport via vectoral Co-A coupling) | ATP [cytosol] + CoA [cytosol] + H+ [extracellular space] + Myristic acid [extracellular space] → PPi [cytosol] + 2 H+ [cytosol] + AMP [cytosol] + Myristoyl-CoA [cytosol] | several | 6.2.1.3 | NZ_CP004372_1_176448_174988 | -
fatty-acid-CoA ligase (tetradecenoate transport via vectoral Co-A coupling) | ATP [cytosol] + CoA [cytosol] + H+ [extracellular space] + tetradecenoate [extracellular space] → PPi [cytosol] + H+ [cytosol] + AMP [cytosol] + Tetradecenoyl-CoA [cytosol] | several | 6.2.1.3 | NZ_CP004372_1_176448_174988 | -
fatty-acid-CoA ligase (hexadecanoate transport via vectoral Co-A coupling) | ATP [cytosol] + CoA [cytosol] + H+ [extracellular space] + Palmitate [extracellular space] → PPi [cytosol] + 2 H+ [cytosol] + AMP [cytosol] + Palmitoyl-CoA [cytosol] | several | 6.2.1.3 | NZ_CP004372_1_176448_174988 | -
fatty-acid-CoA ligase (hexadecenoate transport via vectoral Co-A coupling) | ATP [cytosol] + CoA [cytosol] + H+ [extracellular space] + hexadecenoate [extracellular space] → PPi [cytosol] + H+ [cytosol] + AMP [cytosol] + Hexadecenoyl-CoA [cytosol] | several | 6.2.1.3 | NZ_CP004372_1_176448_174988 | -
fatty-acid-CoA ligase (octadecanoate transport via vectoral Co-A coupling) | ATP [cytosol] + CoA [cytosol] + H+ [extracellular space] + ocdca [extracellular space] → PPi [cytosol] + 2 H+ [cytosol] + AMP [cytosol] + strcoa [cytosol] | several | 6.2.1.3 | NZ_CP004372_1_176448_174988 | -
fatty-acid-CoA ligase (octadecenoate transport via vectoral Co-A coupling) | ATP [cytosol] + CoA [cytosol] + H+ [extracellular space] + octadecenoate [extracellular space] → PPi [cytosol] + H+ [cytosol] + AMP [cytosol] + Octadecenoyl-CoA [cytosol] | several | 6.2.1.3 | NZ_CP004372_1_176448_174988 | -
fatty-acid-CoA ligase (hexanoate transport via vectoral Co-A coupling) | ATP [cytosol] + CoA [cytosol] + H+ [extracellular space] + Hexanoate [extracellular space] → PPi [cytosol] + 2 H+ [cytosol] + AMP [cytosol] + Hexanoyl-CoA [cytosol] | several | 6.2.1.3 | NZ_CP004372_1_176448_174988 | -
fatty-acid-CoA ligase (octanoate transport via vectoral Co-A coupling) | ATP [cytosol] + CoA [cytosol] + H+ [extracellular space] + octanoate [extracellular space] → PPi [cytosol] + 2 H+ [cytosol] + AMP [cytosol] + Octanoyl-CoA [cytosol] | several | 6.2.1.3 | NZ_CP004372_1_176448_174988 | -
fatty-acid--CoA ligase (octadecynoate) | ATP + CoA + octadecynoate → PPi + AMP + Octadecynoyl-CoA | cytosol | 6.2.1.3 | NZ_CP004372_1_176448_174988 | -
acyl-coenzyme A ligase | ATP + CoA + ocdca → PPi + H+ + AMP + strcoa | cytosol | 6.2.1.3 | NZ_CP004372_1_176448_174988 | -
acyl-coenzyme A ligase | ATP + CoA + ddca → PPi + H+ + AMP + Lauroyl-CoA | cytosol | 6.2.1.3 | NZ_CP004372_1_176448_174988 | -
fatty-acid--CoA ligase (decanoate), peroxisomal | ATP + CoA + Decanoate → PPi + H+ + AMP + Decanoyl-CoA | cytosol | 6.2.1.3 | NZ_CP004372_1_176448_174988 | -
1-octanal dehydrogenase (NAD+) | H2O + NAD + octanal ⇌ 2 H+ + NADH + octanoate | cytosol | 1.2.1.3, 1.1.1.70 | NZ_CP004372_1_1262271_1260901 or NZ_CP004372_1_2198519_2197092 or NZ_CP004372_1_3537424_3536006 or NZ_CP004372_1_561584_560139 or NZ_CP004372_1_776110_774680 | -
octanoyl-CoA ligase | ATP + CoA + octanoate → PPi + H+ + AMP + Octanoyl-CoA | cytosol | 6.2.1.3 | NZ_CP004372_1_176448_174988 | -
fatty aldehyde dehydrogenase | H2O + NAD + 1-Octanal ⇌ 2 H+ + NADH + octanoate | cytosol | 1.2.1.3, 1.1.1.70 | NZ_CP004372_1_1262271_1260901 or NZ_CP004372_1_2198519_2197092 or NZ_CP004372_1_3537424_3536006 or NZ_CP004372_1_561584_560139 or NZ_CP004372_1_776110_774680 | -
fatty-acid--CoA ligase (Iso-C16:1) | ATP + CoA + Fatty acid (Iso-C16:1) ⇌ PPi + H+ + AMP + Iso-C16:1 CoA | cytosol | 6.2.1.3 | NZ_CP004372_1_176448_174988 | -
fatty-acid--CoA ligase (anteiso-C17:1) | ATP + CoA + Fatty acid (Anteiso-C17:1) ⇌ PPi + H+ + AMP + Anteiso-C17:1 CoA | cytosol | 6.2.1.3 | NZ_CP004372_1_176448_174988 | -
fatty-acid--CoA ligase (Iso-C17:1) | ATP + CoA + Fatty acid (Iso-C17:1) ⇌ PPi + H+ + AMP + Iso-C17:1 CoA | cytosol | 6.2.1.3 | NZ_CP004372_1_176448_174988 | -
fatty-acid--CoA ligase (Iso-C14:0) | ATP + CoA + fa1 → PPi + AMP + Iso-C14:0 CoA | cytosol | 6.2.1.3 | NZ_CP004372_1_176448_174988 | -
fatty-acid--CoA ligase (anteiso-C15:0) | ATP + CoA + fa4 → PPi + AMP + Anteiso-C15:0 CoA | cytosol | 6.2.1.3 | NZ_CP004372_1_176448_174988 | -
fatty-acid--CoA ligase (Iso-C15:0) | ATP + CoA + fa3 → PPi + AMP + Iso-C15:0 CoA | cytosol | 6.2.1.3 | NZ_CP004372_1_176448_174988 | -
fatty-acid--CoA ligase (Iso-C16:0) | ATP + CoA + fa6 → PPi + AMP + Iso-C16:0 CoA | cytosol | 6.2.1.3 | NZ_CP004372_1_176448_174988 | -
fatty-acid--CoA ligase (Iso-C17:0) | ATP + CoA + fa11 → PPi + AMP + Iso-C17:0 CoA | cytosol | 6.2.1.3 | NZ_CP004372_1_176448_174988 | -
acyl coa transferase (c18:1(c9)) | ATP + CoA + Oleate → PPi + H+ + AMP + cis-octadec-9-enoyl-coa | cytosol | 6.2.1.3 | NZ_CP004372_1_176448_174988 | -
3-Butyn-1-al:NAD+ oxidoreductase | H2O + NAD + 3-Butyn-1-al ⇌ 2 H+ + NADH + 3-Butynoate | cytosol | 1.2.1.3, 1.1.1.70 | NZ_CP004372_1_1262271_1260901 or NZ_CP004372_1_2198519_2197092 or NZ_CP004372_1_3537424_3536006 or NZ_CP004372_1_561584_560139 or NZ_CP004372_1_776110_774680 | -

Subsystem: ceramide degradation by alpha-oxidation